Thiamine metabolism in Streptococcus agalactiae BSU248
Subsystem of AGORA2 Streptococcus agalactiae BSU248, a genome-scale metabolic model of Streptococcus agalactiae BSU248, version 2.01. It holds 10 reactions and 18 genes.

1. tRNA uracil 4-sulfurtransferase (THII)
   Adenylyl-[ThiS protein] + S-sulfanylcysteine-[IscS protein] + NADPH <-> AMP + HS-[IscS protein] + NADP+ + Thiocarboxy-[ThiS protein]  (cytosol)
   Genes: 1105279.3.284_21.peg

2. thiazole phosphate synthesis (THZPSN)
   ATP + L-cysteine + 1-deoxy-D-xylulose 5-phosphate + L-tyrosine -> 4-Hydroxy-benzyl alcohol + 4-Methyl-5-(2-phosphoethyl)-thiazole + L-alanine + AMP + CO2 + H2O + H+ + Diphosphate  (cytosol)
   Genes: unknown genes and (WP_000173347.1 or SAG0095_RS111600 or WP_000638895.1 or WP_000863501.1 or WP_000639603.1) and unknown gene

3. thiamine-phosphate diphosphorylase (TMPPP), EC 2.5.1.3
   2-Methyl-4-amino-5-hydroxymethylpyrimidine diphosphate + 4-Methyl-5-(2-phosphoethyl)-thiazole + H+ -> Diphosphate + Thiamin monophosphate  (cytosol)
   Genes: SAG0095_RS115170

4. thiamine-phosphate kinase (TMPK), EC 2.7.4.16
   ATP + Thiamin monophosphate -> ADP + Thiamine diphosphate  (cytosol)
   Genes: SAG0095_RS120080 or WP_000241520.1

5. Thiamine-phosphate diphosphorylase (TMPPP_1)
   2-Methyl-4-amino-5-hydroxymethylpyrimidine diphosphate + 4-Methyl-5-[2-(phosphonooxy)ethyl]-1,3-thiazole-2-carboxylate + 2 H+ <-> CO2 + Diphosphate + Thiamin monophosphate  (cytosol)
   Genes: 1105279.3.1257_5.peg

6. Thiamin Pyrophosphokinase (Ec 2.7.6.2) (TMDPK)
   ATP + Thiamin -> AMP + H+ + Thiamine diphosphate  (cytosol)
   Genes: SAG0095_RS112255

7. thiaminase (TMN), EC 3.5.99.2
   H2O + Thiamin -> 4-Amino-5-hydroxymethyl-2-methylpyrimidine + 4-Methyl-5-(2-hydroxyethyl)-thiazole + H+  (cytosol)
   Genes: SAG0095_RS0110905 or (WP_001263956.1 or SAG0095_RS115365)

8. hydroxymethylpyrimidine kinase (ATP) (HMPK1), EC 2.7.1.49
   4-Amino-5-hydroxymethyl-2-methylpyrimidine + ATP -> 4-Amino-2-methyl-5-phosphomethylpyrimidine + ADP + H+  (cytosol)
   Genes: SAG0095_RS115180

9. phosphomethylpyrimidine kinase (PMPK), EC 2.7.4.7
   4-Amino-2-methyl-5-phosphomethylpyrimidine + ATP -> 2-Methyl-4-amino-5-hydroxymethylpyrimidine diphosphate + ADP  (cytosol)
   Genes: 1105279.3.1255_18.peg

10. hydroxyethylthiazole kinase (HETZK), EC 2.7.1.50
   4-Methyl-5-(2-hydroxyethyl)-thiazole + ATP -> 4-Methyl-5-(2-phosphoethyl)-thiazole + ADP + H+  (cytosol)
   Genes: WP_000280417.1 or SAG0095_RS115175

Genes: WP_000280417.1, SAG0095_RS115175, SAG0095_RS115180, 1105279.3.1255_18.peg, 1105279.3.284_21.peg, WP_000173347.1, SAG0095_RS111600, WP_000638895.1, WP_000863501.1, WP_000639603.1, SAG0095_RS112255, SAG0095_RS0110905, WP_001263956.1, SAG0095_RS115365, SAG0095_RS120080, WP_000241520.1, SAG0095_RS115170, 1105279.3.1257_5.peg